gapfilled_cpd00003_c0 (C-CoMP-STC/GEM-mit1002): Lipopolysaccharide biosynthesis
Organism: an organism or community that the file does not name
13 reactions and 13 genes.
The model file names no subsystems; reactions are grouped by the subsystem or pathway that their identifiers have in BiGG, VMH, KEGG or MetaCyc, so a group may be only a fragment of its pathway.

1. phosphoenolpyruvate:D-arabinose-5-phosphate C-(1-carboxyvinyl)transferase (phosphate-hydrolysing, 2-carboxy-2-oxoethyl-forming) (rxn02331_c0), EC 2.5.1.55, 4.1.2.16
   H2O + Phosphoenolpyruvate + D-Arabinose5-phosphate -> Phosphate + 3-Deoxy-D-manno-octulosonate8-phosphate  (cytosol)
   Genes: 1456

2. 3-Deoxy-D-manno-octulosonate-8-phosphate 8-phosphohydrolase (rxn02404_c0), EC 3.1.3.45
   H2O + 3-Deoxy-D-manno-octulosonate8-phosphate -> Phosphate + KDO  (cytosol)
   Genes: 811

3. CTP:3-deoxy-D-manno-octulosonate cytidylyltransferase (rxn02405_c0), EC 2.7.7.38
   CTP + KDO -> PPi + H+ + CMP-KDO  (cytosol)
   Genes: 1851

4. CMP-3-deoxy-D-manno-oct-2-ulosonate:(KDO)-lipid IVA 3-deoxy-D-manno-oct-2-ulosonate transferase (rxn03439_c0), EC 2.4.99.13
   CMP-KDO + KDO-lipid IV(A) <-> CMP + H+ + kdo2-lipid iva  (cytosol)
   Genes: 378

5. Endotoxin Synthesis (lauroyl transferase) (rxn06865_c0), EC 2.3.1.-, 2.3.1.241
   kdo2-lipid iva + Dodecanoyl-ACP -> Lauroyl-KDO2-lipid IV(A) + ACP  (cytosol)
   Genes: 2781

6. CMP-3-deoxy-D-manno-oct-2-ulosonate:lipid IVA 3-deoxy-D-manno-oct-2-ulosonate transferase (rxn03182_c0), EC 2.4.99.12
   CMP-KDO + Lipid IV(A) <-> CMP + H+ + KDO-lipid IV(A)  (cytosol)
   Genes: 378

7. ATP:(KDO)-lipid IVA 3-deoxy-alpha-D-manno-oct-2-ulopyranose 4-phosphotransferase (rxn16609_c0), EC 2.7.1.166
   ATP + KDO-lipid IV(A) -> ADP + H+ + 4-O-Phospho-alpha-Kdo-(2->6)-lipid IVA  (cytosol)
   Genes: 55

8. (R)-3-Hydroxytetradecanoly-[acyl-carrier-protein]:UDP-N-acetyl-glucosamine 3-O-(3-hydroxytetradecanoyl)transferase (rxn06729_c0), EC 2.3.1.129
   UDP-N-acetylglucosamine + H+ + HMA -> UDP-3-O-(beta-hydroxymyristoyl)-N-acetylglucosamine + ACP  (cytosol)
   Genes: 989 or 1665

9. UDP-3-O-[(3R)-3-hydroxymyristoyl]-N-acetylglucosamine amidohydrolase (rxn03146_c0), EC 3.5.1.108
   H2O + UDP-3-O-(beta-hydroxymyristoyl)-N-acetylglucosamine <-> Acetate + UDP-3-O-(beta-hydroxymyristoyl)-D-glucosamine  (cytosol)
   Genes: 2916

10. (3R)-3-hydroxymyristoyl-[acyl-carrier protein]:UDP-3-O-[(3R)-3-hydroxymyristoyl]-alpha-D-glucosamine N-acetyltransferase (rxn06723_c0), EC 2.3.1.191
   UDP-3-O-(beta-hydroxymyristoyl)-D-glucosamine + HMA -> UDP-2,3-bis(3-hydroxytetradecanoyl)glucosamine + ACP  (cytosol)
   Genes: 2613

11. UDP-2,3-bis(3-hydroxytetradecanoyl)glucosamine:2,3-bis-(3-hydroxytetradecanoyl)-alpha-D-glucosaminyl-1-phosphate 2,3-bis(3-hydroxytetradecanoyl)-glucosaminyltransferase (rxn03159_c0), EC 2.4.1.182
   UDP-2,3-bis(3-hydroxytetradecanoyl)glucosamine + Lipid X <-> UDP + Lipid A disaccharide  (cytosol)
   Genes: 990

12. ATP:2,3,2',3'-tetrakis(3-hydroxytetradecanoyl)-D-glucosaminyl-beta-D-1,6-glucosaminyl-alpha-phosphate 4-O'-phosphotransferase (rxn03181_c0), EC 2.7.1.130
   ATP + Lipid A disaccharide -> ADP + H+ + Lipid IV(A)  (cytosol)
   Genes: 1849

13. UDP-2,3-bis[(3R)-3-hydroxymyristoyl]-alpha-D-glucosamine 2,3-bis[(3R)-3-hydroxymyristoyl]-beta-D-glucosaminyl 1-phosphate phosphohydrolase (rxn03130_c0), EC 3.6.1.54
   H2O + UDP-2,3-bis(3-hydroxytetradecanoyl)glucosamine -> 2 H+ + UMP + Lipid X  (cytosol)
   Genes: 2417

Genes: 1849, 1456, 811, 990, 2613, 2916, 1851, 2781, 378, 989, 1665, 2417, 55